One subsystem of Agrobacterium tumefaciens str. C58 (ModelSEED/ProjectNotebooks), a genome-scale metabolic model of Agrobacterium fabrum str. C58: 5 reactions and 9 genes.
The model file names no subsystems; reactions are grouped by the subsystem or pathway that their identifiers have in BiGG, VMH, KEGG or MetaCyc, so a group may be only a fragment of its pathway.

1. sn-Glycero-3-phosphocholine glycerophosphohydrolase, EC 3.1.4.2, 3.1.4.46
   H2O + Glycerophosphocholine <-> Glycerol-3-phosphate + Choline  (cytosol)
   Genes: peg_5349 or peg_1712 or peg_4393 or peg_3746 or peg_4901

2. sn-Glycero-3-phosphoethanolamine glycerophosphohydrolase, EC 3.1.4.2, 3.1.4.46
   H2O + Glycerophosphoethanolamine <-> Glycerol-3-phosphate + Aminoethanol  (cytosol)
   Genes: peg_5349 or peg_1712 or peg_4393 or peg_3746 or peg_4901

3. sn-Glycerol-3-phosphate:NADP+ 2-oxidoreductase, EC 1.1.1.94
   Glycerol-3-phosphate + NADP <-> NADPH + H+ + Glycerone-phosphate  (cytosol)
   Genes: peg_1880

4. sn-Glycerol-3-phosphate:NAD+ 2-oxidoreductase, EC 1.1.1.8, 1.1.1.94
   Glycerol-3-phosphate + NAD <-> NADH + H+ + Glycerone-phosphate  (cytosol)
   Genes: peg_1880

5. sn-Glycerol-3-phosphate:(acceptor) 2-oxidoreductase, EC 1.1.5.3, 1.1.99.5
   Glycerol-3-phosphate + FAD <-> Glycerone-phosphate + FADH2  (cytosol)
   Genes: peg_3213 or peg_3193 or peg_4085

Genes: peg_5349, peg_1712, peg_4393, peg_3746, peg_4901, peg_1880, peg_3213, peg_3193, peg_4085

Subsystem: Glycerophospholipid metabolism